Histidine metabolism in an organism or community that the file does not name
Subsystem of new_model_v3 (LewisLabUCSD/celegans_reconciliation), a genome-scale metabolic model of an organism or community that the file does not name. It holds 8 reactions and 10 genes.

1. L-histidine ammonia-lyase (urocanate-forming) (RC01168)
   L-Histidine => Ammonium + Urocanate  (cytosol)
   Genes: F47B10.2

2. 4,5-Dihydro-4-oxo-5-imidazolepropanoate hydro-lyase (RC02914)
   H2O + Urocanate => 4-Imidazolone-5-propanoate  (cytosol)
   Genes: Y51H4A.7

3. imidazolonepropionase (RC02288)
   H2O + 4-Imidazolone-5-propanoate => H+ + N-Formimidoyl-L-glutamate  (cytosol)
   Genes: T12A2.1

4. formimidoylglutamate deiminase (RC02286)
   3 H+ + H2O + N-Formimidoyl-L-glutamate => Ammonium + N-Formyl-L-glutamate  (cytosol)
   Genes: F38E11.3

5. N-formylglutamate deformylase (RC00525)
   H2O + N-Formyl-L-glutamate => 2 H+ + L-Glutamate + Formate  (cytosol)
   Genes: unknown gene

6. L-histidine carboxy-lyase (histamine-forming) (RC01167)
   H+ + L-Histidine => CO2 + Histamine  (cytosol)
   Genes: C05D2.4 or C05D2.3 or ZK829.2 or K01C8.3

7. N-Methylhistamine:oxygen oxidoreductase (deaminating) (copper-containing) (RC04674)
   H2O + O2 + N-Methylhistamine => Hydrogen peroxide + Ammonium + 3-Methylimidazole acetaldehyde  (cytosol)
   Genes: B0019.1

8. 3-Methylimidazole acetaldehyde:NAD+ oxidoreductase (RC04996)
   H2O + NAD+ + 3-Methylimidazole acetaldehyde <=> 2 H+ + NADH + 3-Methylimidazoleacetic acid  (cytosol)
   Genes: T08B1.3

Genes: F47B10.2, Y51H4A.7, C05D2.4, C05D2.3, ZK829.2, K01C8.3, T12A2.1, F38E11.3, T08B1.3, B0019.1